# Cardiolipin Biosynthesis CL(i-12:0/i-17:0/i-21:0/i-24:0) (SMP0052964, PW053872)

Organism: Homo sapiens
Category: Disease

## Summary
Cardiolipin (CL) is an important component of the inner mitochondrial membrane where it constitutes about 20% of the total lipid composition. It is essential for the optimal function of numerous enzymes that are involved in mitochondrial energy metabolism. (Wikipedia) Cardiolipin biosynthesis occurs mainly in the mitochondria, but there also exists an alternative synthesis route for CDP-diacylglycerol that takes place in the endoplasmic reticulum. This second route may supplement this pathway. All membrane-localized enzymes are coloured dark green in the image. First, dihydroxyacetone phosphate (or glycerone phosphate) from glycolysis is used by the cytosolic enzyme glycerol-3-phosphate dehydrogenase [NAD(+)] to synthesize sn-glycerol 3-phosphate. Second, the mitochondrial outer membrane enzyme glycerol-3-phosphate acyltransferase esterifies an acyl-group to the sn-1 position of sn-glycerol 3-phosphate to form 1-acyl-sn-glycerol 3-phosphate (lysophosphatidic acid or LPA). Third, the enzyme 1-acyl-sn-glycerol-3-phosphate acyltransferase converts LPA into phosphatidic acid (PA or 1,2-diacyl-sn-glycerol 3-phosphate) by esterifying an acyl-group to the sn-2 position of the glycerol backbone. PA is then transferred to the inner mitochondrial membrane to continue cardiolipin synthesis. Fourth, magnesium-dependent phosphatidate cytidylyltransferase catalyzes the conversion of PA into CDP-diacylglycerol. Fifth, CDP-diacylglycerol--glycerol-3-phosphate 3-phosphatidyltransferase synthesizes phosphatidylglycerophosphate (PGP). Sixth, phosphatidylglycerophosphatase and protein-tyrosine phosphatase dephosphorylates PGP to form phosphatidylglycerol (PG). Last, cardiolipin synthase catalyzes the synthesis of cardiolipin by transferring a phosphatidyl group from a second CDP-diacylglycerol to PG. It requires a divalent metal cation cofactor. Newly synthesized cardiolipins undergo remodeling, a process carried out by the enzyme tafazzin. A mutated tafazzin gene disrupts this post-synthetic remodeling and causes Barth syndrome (BTHS), an X-linked human disease (PMID: 16973164). BTHS patients seem to lack acyl specificity and consequently, many potential cardiolipin species can exist (PMID: 16226238).

## Proteins
Phosphatidate cytidylyltransferase 2 (CDS2, O95674); Cardiolipin synthase (CRLS1, Q9UJA2); CDP-diacylglycerol--glycerol-3-phosphate 3-phosphatidyltransferase, mitochondrial (PGS1, Q32NB8); Glycerol-3-phosphate acyltransferase 1, mitochondrial (GPAM, Q9HCL2); Glycerol-3-phosphate dehydrogenase [NAD(+)], cytoplasmic (GPD1, P21695); Phosphatidylglycerophosphatase and protein-tyrosine phosphatase 1 (PTPMT1, Q8WUK0); 1-acyl-sn-glycerol-3-phosphate acyltransferase epsilon (AGPAT5, Q9NUQ2)

## Metabolites
CDP-DG(i-12:0/i-17:0); CDP-DG(i-21:0/i-24:0); CL(i-12:0/i-17:0/i-21:0/i-24:0); Coenzyme A; Cytidine monophosphate; Cytidine triphosphate; Dihydroxyacetone phosphate; Glycerol 3-phosphate; Hydrogen Ion; Isododecanoyl-CoA; Isoheptadecanoyl-CoA; LPA(i-12:0/0:0); NAD; NADH; PA(i-12:0/i-17:0); PG(i-12:0/i-17:0); PGP(i-12:0/i-17:0); Phosphate; Pyrophosphate; Water

## Steps
1. NADH + Dihydroxyacetone phosphate + Hydrogen Ion => NAD + Glycerol 3-phosphate; enzyme: Glycerol-3-phosphate dehydrogenase [NAD(+)], cytoplasmic (GPD1)
2. Isododecanoyl-CoA + Glycerol 3-phosphate => Coenzyme A + LPA(i-12:0/0:0); enzyme: Glycerol-3-phosphate acyltransferase 1, mitochondrial (GPAM)
3. LPA(i-12:0/0:0) + Isoheptadecanoyl-CoA => Coenzyme A + PA(i-12:0/i-17:0); enzyme: 1-acyl-sn-glycerol-3-phosphate acyltransferase epsilon (AGPAT5)
4. Cytidine triphosphate + PA(i-12:0/i-17:0) => CDP-DG(i-12:0/i-17:0) + Pyrophosphate; enzyme: Phosphatidate cytidylyltransferase 2 (CDS2); EC 2.7.7.41
5. CDP-DG(i-12:0/i-17:0) + Glycerol 3-phosphate => Cytidine monophosphate + PGP(i-12:0/i-17:0); enzyme: CDP-diacylglycerol--glycerol-3-phosphate 3-phosphatidyltransferase, mitochondrial (PGS1); EC 2.7.8.5
6. PGP(i-12:0/i-17:0) + Water => PG(i-12:0/i-17:0) + Phosphate; enzyme: Phosphatidylglycerophosphatase and protein-tyrosine phosphatase 1 (PTPMT1)
7. CDP-DG(i-21:0/i-24:0) + PG(i-12:0/i-17:0) => Cytidine monophosphate + CL(i-12:0/i-17:0/i-21:0/i-24:0); enzyme: Cardiolipin synthase (CRLS1)

## Linked pathways
Glycolysis via Dihydroxyacetone phosphate

## References
PMID 16678169, PMID 21173190, PMID 22409430, PMID 18238778, PMID 16460752, PMID 24549054, PMID 7772607, PMID 14702039, PMID 17974005